Clostridium tetani E88 (ModelSEED/ProjectNotebooks): Riboflavin metabolism
Organism: Clostridium tetani E88
8 reactions and 5 genes.
The model file names no subsystems; reactions are grouped by the subsystem or pathway that their identifiers have in BiGG, VMH, KEGG or MetaCyc, so a group may be only a fragment of its pathway.

reaction | equation | compartment | EC | gene rule | PMID
GTP 7,8-8,9-dihydrolase (pyrophosphate-forming) | 3 H2O + GTP => Formate + H+ + PPi + 2,5-Diamino-6-(5'-phosphoribosylamino)-4-pyrimidineone | cytosol | 3.5.4.25 | peg_563 | -
2,5-Diamino-6-hydroxy-4-(5-phosphoribosylamino)-pyrimidine | H+ + H2O + 2,5-Diamino-6-(5'-phosphoribosylamino)-4-pyrimidineone => 5-Amino-6--5-phosphoribosylaminouracil + NH3 | cytosol | 3.5.4.26 | peg_561 | -
5-amino-6-(5-phosphoribitylamino)uracil:NADP+ 1'-oxidoreductase | NADP + 5-Amino-6--5-phosphoribitylaminouracil <=> 5-Amino-6--5-phosphoribosylaminouracil + H+ + NADPH | cytosol | 1.1.1.193 | peg_561 | -
3,4-Dihydroxy-2-butanone 4-phosphate synthase | D-Ribulose5-phosphate => 3-4-dihydroxy-2-butanone4-phosphate + Formate + H+ | cytosol | 4.1.99.12 | peg_563 | -
6,7-Dimethyl-8-(1-D-ribityl)lumazine:6,7-dimethyl-8-(1-D-ribityl) | 3-4-dihydroxy-2-butanone4-phosphate + 4--1-D-Ribitylamino-5-aminouracil <=> 6-7-Dimethyl-8--1-D-ribityllumazine + H+ + Phosphate + 2 H2O | cytosol | 2.5.1.78 | peg_564 | -
6,7-Dimethyl-8-(1-D-ribityl)lumazine:6,7-dimethyl-8-(1-D-ribityl) | 2 6-7-Dimethyl-8--1-D-ribityllumazine => Riboflavin + 4--1-D-Ribitylamino-5-aminouracil | cytosol | 2.5.1.9 | peg_562 | -
ATP:riboflavin 5'-phosphotransferase | Riboflavin + ATP <=> ADP + FMN | cytosol | 2.7.1.26 | peg_1131 | -
ATP:FMN adenylyltransferase | FMN + ATP => PPi + FAD | cytosol | 2.7.7.2 | peg_1131 | -

Genes: peg_563, peg_1131, peg_564, peg_561, peg_562